Pyruvate metabolism in Fusobacterium periodonticum
Subsystem of 860.19 (emmamglass/PATHGENN), a genome-scale metabolic model of Fusobacterium periodonticum. It holds 8 reactions and 14 genes.
The model file names no subsystems; reactions are grouped by the subsystem or pathway that their identifiers have in BiGG, VMH, KEGG or MetaCyc, so a group may be only a fragment of its pathway.
Identifiers like cac:CA_C1589 are KEGG genes, often of other species, which seem to stand in for this genome's matching genes.

- L-Malate + NAD <-> Pyruvate + NADH + CO2 in the cytosol. 'malic' enzyme (EC 1.1.1.38, 1.1.1.39), encoded by cac:CA_C1589.
- ATP + Phosphate + Pyruvate -> PPi + AMP + Phosphoenolpyruvate + 2 H+ in the cytosol. Ppdk (EC 2.7.9.1), encoded by fpei:C4N17_00750.
- NTP + Pyruvate <-> NDP + Phosphoenolpyruvate + H+ in the cytosol. NTP:pyruvate O2-phosphotransferase (EC 2.7.1.40), encoded by fpei:C4N17_10235.
- NAD + D-Lactate <-> NADH + Pyruvate + H+ in the cytosol. D-Lactate Dehydrogenase (EC 1.1.1.28), encoded by fpei:C4N17_12215 or fpei:C4N17_07015.
- CoA + Pyruvate <-> Acetyl-CoA + Formate in the cytosol. Pyruvate Formate Lyase (EC 2.3.1.54), encoded by fpei:C4N17_04150.
- (R)-S-Lactoylglutathione + H2O <-> GSH + D-Lactate + H+ in the cytosol. Glyoxalase Ii (EC 3.1.2.6), encoded by fpei:C4N17_11365 or haxi:HAALTHF_35130n or fpei:C4N17_02560 or ssif:AL483_04090.
- (R)-S-Lactoylglutathione <-> 2-Oxopropanal + GSH in the cytosol. (R)-S-Lactoylglutathione methylglyoxal-lyase (isomerizing) (EC 4.4.1.5), encoded by fpei:C4N17_01355 or fpei:C4N17_04335 or ppi:YSA_06744.
- Oxaloacetate + H+ -> CO2 + Pyruvate in the cytosol. Oxaloacetate Carboxy-Lyase (Pyruvate-Forming) (EC 1.1.1.38, 1.1.1.40, 4.1.1.112), encoded by fpei:C4N17_08585.

Genes: cac:CA_C1589, fpei:C4N17_11365, haxi:HAALTHF_35130n, fpei:C4N17_02560, ssif:AL483_04090, fpei:C4N17_01355, fpei:C4N17_04335, ppi:YSA_06744, fpei:C4N17_00750, fpei:C4N17_10235, fpei:C4N17_12215, fpei:C4N17_07015, fpei:C4N17_08585, fpei:C4N17_04150